One subsystem of Path2Models BMID000000141040, a genome-scale metabolic model of Salinibacter ruber (strain DSM 13855 / M31): 40 reactions and 59 genes.
The model assigns no subsystems; reactions are grouped by the KEGG pathway of their KEGG reaction, so a group may be only a fragment of its pathway. Arrows are two-way because the pipeline did not curate directions.

1. Acetyl-CoA:acetyl-CoA C-acetyltransferase, EC 2.3.1.16, 2.3.1.9
   CoA + acetoacetyl-CoA(4-) <-> 2 acetyl-CoA(4-)  (intracellular)
   Genes: SRU_1547

2. acetyl-CoA:enzyme N6-(dihydrolipoyl)lysine S-acetyltransferase, EC 2.3.1.12
   dihydrolipoylprotein + acetyl-CoA(4-) <-> CoA + [Dihydrolipoyllysine-residue acetyltransferase] S-acetyldihydrolipoyllysine  (intracellular)
   Genes: SRU_1969 or SRU_1603 or SRU_1970 or SRU_1971

3. R03270, EC 1.2.4.1
   H(+) + [Dihydrolipoyllysine-residue acetyltransferase] S-acetyldihydrolipoyllysine + Thiamine diphosphate <-> 2-Hydroxyethyl-ThPP + Enzyme N6-(lipoyl)lysine  (intracellular)
   Genes: SRU_1970 or SRU_1971 or SRU_1603 or SRU_1969

4. pyruvate:thiamin diphosphate acetaldehydetransferase (decarboxylating), EC 1.2.4.1, 2.2.1.6, 4.1.1.1
   H(+) + H(+) + pyruvate + Thiamine diphosphate <-> CO(2) + 2-Hydroxyethyl-ThPP  (intracellular)
   Genes: SRU_1970 or SRU_1971 or SRU_2145 or SRU_2146 or SRU_1603 or SRU_1969

5. ATP:oxaloacetate carboxy-lyase (transphosphorylating;phosphoenolpyruvate-forming), EC 4.1.1.49
   CO(2) + ADP + phosphoenolpyruvate <-> ATP + oxaloacetate  (intracellular)
   Genes: SRU_1835 or SRU_2373 or SRU_0093 or MetaCyc_GCIK_2802_MONOMER or MetaCyc_GCIK_2803_MONOMER

6. (S)-malate:NAD+ oxidoreductase, EC 1.1.1.299, 1.1.1.37, 1.1.1.38
   H(+) + NADH(2-) + oxaloacetate <-> NAD(+) + (S)-malate  (intracellular)
   Genes: SRU_1571 or MetaCyc_GCIK_2638_MONOMER

7. (S)-malate hydro-lyase (fumarate-forming), EC 4.2.1.2
   H2O + fumarate(2-) <-> (S)-malate  (intracellular)
   Genes: SRU_1611

8. (S)-malate:NAD+ oxidoreductase (decarboxylating), EC 1.1.1.38, 1.1.1.39, 1.1.1.40, 4.1.1.3
   NAD(+) + (S)-malate <-> NADH(2-) + CO(2) + pyruvate  (intracellular)
   Genes: SRU_1786

9. phosphate:oxaloacetate carboxy-lyase (adding phosphate;phosphoenolpyruvate-forming), EC 4.1.1.31
   H(+) + oxaloacetate + phosphate <-> CO(2) + H2O + phosphoenolpyruvate  (intracellular)
   Genes: SRU_0093 or SRU_1835 or SRU_2373

10. pyruvate:ferredoxin 2-oxidoreductase (CoA-acetylating), EC 1.2.7.-, 1.2.7.1
   H(+) + CO(2) + reduced ferredoxin + acetyl-CoA(4-) <-> CoA + oxidized ferredoxin + pyruvate  (intracellular)
   Genes: SRU_1603 or SRU_1969 or SRU_1970 or SRU_1971

11. (S)-Lactate:NAD+ oxidoreductase, EC 1.1.1.27
   H(+) + NADH(2-) + pyruvate <-> (S)-lactate + NAD(+)  (intracellular)
   Genes: SRU_0681 or MetaCyc_GCIK_2579_MONOMER

12. (S)-Lactate:ferricytochrome-c 2-oxidoreductase, EC 1.1.2.3
   2 H(+) + pyruvate + 2 ferrocytochrome c <-> (S)-lactate + 2 ferricytochrome c  (intracellular)
   Genes: SRU_0681

13. (S)-Lactate:oxaloacetate oxidoreductase, EC 1.1.99.7
   pyruvate + (S)-malate <-> (S)-lactate + oxaloacetate  (intracellular)
   Genes: SRU_0681

14. Pyruvate:carbon-dioxide ligase (ADP-forming), EC 6.4.1.1
   pyruvate + ATP + bicarbonate <-> H(+) + oxaloacetate + ADP + phosphate  (intracellular)
   Genes: SRU_0828 or MetaCyc_GCIK_2928_MONOMER

15. GTP:oxaloacetate carboxy-lyase (adding GTP;phosphoenolpyruvate-forming), EC 4.1.1.32
   H(+) + oxaloacetate + GTP <-> CO(2) + GDP(2-) + phosphoenolpyruvate  (intracellular)
   Genes: SRU_0093 or SRU_1835 or SRU_2373

16. ITP:oxaloacetate carboxy-lyase (adding ITP; phosphoenolpyruvate-forming), EC 4.1.1.32, 4.1.1.49
   H(+) + CO(2) + phosphoenolpyruvate + IDP <-> ITP(3-) + oxaloacetate  (intracellular)
   Genes: SRU_0093 or SRU_1835 or SRU_2373

17. oxaloacetate carboxy-lyase (pyruvate-forming), EC 1.1.1.38, 1.1.1.40, 4.1.1.-, 4.1.1.3
   H(+) + oxaloacetate <-> CO(2) + pyruvate  (intracellular)
   Genes: SRU_0828

18. (S)-Malate:NADP+ oxidoreductase(oxaloacetate-decarboxylating), EC 1.1.1.38, 1.1.1.39, 1.1.1.40, 4.1.1.3
   CO(2) + pyruvate + NADPH <-> NADP(+) + (S)-malate  (intracellular)

19. (S)-malate:NADP+ oxidoreductase, EC 1.1.1.299, 1.1.1.82
   H(+) + oxaloacetate + NADPH <-> NADP(+) + (S)-malate  (intracellular)
   Genes: SRU_1571

20. acetyl-CoA:glyoxylate C-acetyltransferase (thioester-hydrolysing, carboxymethyl-forming), EC 2.3.3.9, 4.1.3.2
   H2O + acetyl-CoA(4-) + glyoxylate <-> H(+) + CoA + (S)-malate  (intracellular)

21. Acetaldehyde:NADP+ oxidoreductase, EC 1.2.1.3, 1.2.1.4, 1.2.1.5
   H2O + NADP(+) + acetaldehyde <-> 2 H(+) + acetate + NADPH  (intracellular)
   Genes: SRU_1228 or SRU_1456 or SRU_1782

22. Acetaldehyde:NAD+ oxidoreductase, EC 1.17.1.4, 1.2.1.18, 1.2.1.19, 1.2.1.21, 1.2.1.22, 1.2.1.24, 1.2.1.28, 1.2.1.3, 1.2.1.31, 1.2.1.32, 1.2.1.36, 1.2.1.39, 1.2.1.41, 1.2.1.46, 1.2.1.47, 1.2.1.48, 1.2.1.5, 1.2.1.69, 1.2.1.8, 1.5.1.12
   H2O + acetaldehyde + NAD(+) <-> 2 H(+) + NADH(2-) + acetate  (intracellular)
   Genes: SRU_1228 or SRU_1456 or SRU_1782 or MetaCyc_GCIK_1112_MONOMER or MetaCyc_GCIK_2056_MONOMER

23. ATP:acetate adenylyltransferase, EC 6.2.1.1
   H(+) + acetate + ATP <-> diphosphate(3-) + acetyl AMP  (intracellular)
   Genes: SRU_1684 or SRU_1820

24. acetyl adenylate:CoA acetyltransferase, EC 6.2.1.1
   H(+) + AMP + acetyl-CoA(4-) <-> CoA + acetyl AMP  (intracellular)
   Genes: SRU_1684 or SRU_1820

25. Acetyl phosphate phosphohydrolase, EC 3.6.1.7
   H2O + acetyl phosphate(2-) <-> H(+) + acetate + phosphate  (intracellular)
   Genes: SRU_2068

26. Acetate:CoA ligase (ADP-forming), EC 6.2.1.13
   CoA + acetate + ATP <-> acetyl-CoA(4-) + ADP + phosphate  (intracellular)
   Genes: SRU_1684 or SRU_1820

27. acetyl-CoA:3-methyl-2-oxobutanoate C-acetyltransferase (thioester-hydrolysing, carboxymethyl-forming), EC 2.3.3.13, 4.1.3.12
   H2O + acetyl-CoA(4-) + 3-methyl-2-oxobutanoate <-> H(+) + CoA + (2S)-2-isopropylmalate(2-)  (intracellular)
   Genes: SRU_2149 or SRU_2154 or MetaCyc_GCIK_2584_MONOMER or MetaCyc_GCIK_2585_MONOMER

28. Acetyl-CoA:carbon-dioxide ligase (ADP-forming), EC 6.4.1.2
   H(+) + malonyl-CoA(5-) + ADP + phosphate <-> acetyl-CoA(4-) + ATP + bicarbonate  (intracellular)
   Genes: SRU_0936 or SRU_0937 or SRU_1155 or SRU_2348

29. Acetyl-CoA:formate C-acetyltransferase, EC 1.97.1.4, 2.3.1.54
   CoA + pyruvate <-> acetyl-CoA(4-) + formate  (intracellular)
   Genes: SRU_1603 or SRU_1969 or SRU_1970 or SRU_1971

30. acetyl-CoA:phosphate acetyltransferase, EC 2.3.1.8
   CoA + acetyl phosphate(2-) <-> acetyl-CoA(4-) + phosphate  (intracellular)
   Genes: MetaCyc_GCIK_2629_MONOMER

31. acetaldehyde:NAD+ oxidoreductase (CoA-acetylating), EC 1.2.1.10
   H(+) + NADH(2-) + acetyl-CoA(4-) <-> CoA + acetaldehyde + NAD(+)  (intracellular)

32. enzyme N6-(dihydrolipoyl)lysine:NAD+ oxidoreductase, EC 1.8.1.4
   H(+) + NADH(2-) + Enzyme N6-(lipoyl)lysine <-> dihydrolipoylprotein + NAD(+)  (intracellular)
   Genes: SRU_1603 or SRU_0423 or SRU_0424 or SRU_0811 or SRU_1173 or SRU_0576 or SRU_1966 or SRU_1969 or SRU_1970 or SRU_1971

33. (R)-Lactate:NAD+ oxidoreductase, EC 1.1.1.28
   H(+) + NADH(2-) + pyruvate <-> (R)-lactate + NAD(+)  (intracellular)
   Genes: MetaCyc_GCIK_1130_MONOMER

34. (R)-S-Lactoylglutathione hydrolase, EC 3.1.2.6
   H(+) + (R)-lactate + glutathione <-> (R)-S-lactoylglutathionate(1-) + H2O  (intracellular)
   Genes: SRU_0326

35. (R)-S-Lactoylglutathione methylglyoxal-lyase (isomerizing), EC 4.4.1.5
   methylglyoxal + glutathione <-> (R)-S-lactoylglutathionate(1-)  (intracellular)
   Genes: SRU_2344 or MetaCyc_GCIK_2443_MONOMER or MetaCyc_GCIK_2444_MONOMER

36. ATP:acetate phosphotransferase, EC 2.7.2.1, 2.7.2.15
   acetyl phosphate(2-) + ADP <-> acetate + ATP  (intracellular)
   Genes: MetaCyc_GCIK_2916_MONOMER

37. ATP:pyruvate 2-O-phosphotransferase, EC 2.7.1.40
   pyruvate + ATP <-> H(+) + ADP + phosphoenolpyruvate  (intracellular)
   Genes: SRU_1027 or SRU_1075 or SRU_1138 or MetaCyc_GCIK_2929_MONOMER

38. ATP:pyruvate,water phosphotransferase, EC 2.7.9.2
   H2O + pyruvate + ATP <-> 2 H(+) + AMP + phosphoenolpyruvate + phosphate  (intracellular)
   Genes: SRU_1138 or SRU_1027 or MetaCyc_GCIK_2877_MONOMER

39. NTP:pyruvate O2-phosphotransferase, EC 2.7.1.40
   pyruvate + ribonucleoside triphosphate <-> ribonucleoside diphosphate + phosphoenolpyruvate  (intracellular)
   Genes: SRU_1027 or SRU_1138

40. Succinate:ubiquinone oxidoreductase, EC 1.3.5.1
   succinate(2-) + Ubiquinone <-> Ubiquinol + fumarate(2-)  (intracellular)
   Genes: SRU_0484 or SRU_0485 or SRU_0486 or SRU_0487 or SRU_2444

Genes: SRU_1228, SRU_1456, SRU_1782, MetaCyc_GCIK_1112_MONOMER, MetaCyc_GCIK_2056_MONOMER, SRU_1970, SRU_1971, SRU_2145, SRU_2146, SRU_1603, SRU_1969, SRU_0681, MetaCyc_GCIK_2579_MONOMER, SRU_1027, SRU_1075, SRU_1138, MetaCyc_GCIK_2929_MONOMER, SRU_0423, SRU_0424, SRU_0811, SRU_1173, SRU_0576, SRU_1966, SRU_1835, SRU_2373, SRU_0093, MetaCyc_GCIK_2802_MONOMER, MetaCyc_GCIK_2803_MONOMER, SRU_1611, SRU_1571, MetaCyc_GCIK_2638_MONOMER, SRU_0828, MetaCyc_GCIK_2928_MONOMER, SRU_1547, SRU_2149, SRU_2154, MetaCyc_GCIK_2584_MONOMER, MetaCyc_GCIK_2585_MONOMER, MetaCyc_GCIK_2877_MONOMER, SRU_2344, MetaCyc_GCIK_2443_MONOMER, MetaCyc_GCIK_2444_MONOMER, SRU_0326, SRU_1786, SRU_1684, SRU_1820, SRU_0936, SRU_0937, SRU_1155, SRU_2348, SRU_2068, SRU_0484, SRU_0485, SRU_0486, SRU_0487, SRU_2444, MetaCyc_GCIK_2629_MONOMER, MetaCyc_GCIK_2916_MONOMER, MetaCyc_GCIK_1130_MONOMER

Subsystem: Pyruvate metabolism